Pentose phosphate pathway in an organism or community that the file does not name
Subsystem of SRR9205599.asm1 (Gibbons-Lab/2021_microbiome_course_data), a genome-scale metabolic model of an organism or community that the file does not name. It holds 15 reactions and 18 genes.
The model file names no subsystems; reactions are grouped by the subsystem or pathway that their identifiers have in BiGG, VMH, KEGG or MetaCyc, so a group may be only a fragment of its pathway.

reaction | equation | compartment | EC | gene rule | PMID
G6PDH2r: Glucose 6-phosphate dehydrogenase | D-Glucose 6-phosphate + Nicotinamide adenine dinucleotide phosphate <=> 6-phospho-D-glucono-1,5-lactone + H+ + Nicotinamide adenine dinucleotide phosphate - reduced | cytosol | 1.1.1.363, 1.1.1.49 | k141_154_75 | -
PGL: 6-phosphogluconolactonase | 6-phospho-D-glucono-1,5-lactone + H2O => 6-Phospho-D-gluconate + H+ | cytosol | 3.1.1.31 | k141_154_75 or k141_154_76 or k141_34_52 or k141_90_11 | -
EDD: 6-phosphogluconate dehydratase | 6-Phospho-D-gluconate => 2-Dehydro-3-deoxy-D-gluconate 6-phosphate + H2O | cytosol | 4.2.1.12 | k141_155_17 | -
EDA: 2-dehydro-3-deoxy-phosphogluconate aldolase | 2-Dehydro-3-deoxy-D-gluconate 6-phosphate => Glyceraldehyde 3-phosphate + Pyruvate | cytosol | 4.1.2.14, 4.1.2.55 | k141_20_52 | -
TALA: Transaldolase | Glyceraldehyde 3-phosphate + Sedoheptulose 7-phosphate <=> D-Erythrose 4-phosphate + D-Fructose 6-phosphate | cytosol | 2.2.1.2 | k141_152_52 | -
FBA3: Sedoheptulose 1,7-bisphosphate D-glyceraldehyde-3-phosphate-lyase | Sedoheptulose 1,7-bisphosphate <=> Dihydroxyacetone phosphate + D-Erythrose 4-phosphate | cytosol | 4.1.2.13 | k141_153_11 | -
TKT2: Transketolase | D-Erythrose 4-phosphate + D-Xylulose 5-phosphate <=> D-Fructose 6-phosphate + Glyceraldehyde 3-phosphate | cytosol | 2.2.1.1 | k141_39_123 | -
TKT1: Transketolase | Alpha-D-Ribose 5-phosphate + D-Xylulose 5-phosphate <=> Glyceraldehyde 3-phosphate + Sedoheptulose 7-phosphate | cytosol | 2.2.1.1 | k141_39_123 | -
PFK_3: Phosphofructokinase (s7p) | ATP + Sedoheptulose 7-phosphate => ADP + H+ + Sedoheptulose 1,7-bisphosphate | cytosol | 2.7.1.11 | k141_63_80 or k141_68_23 or k141_99_1 | -
SBP: Sedoheptulose-bisphosphatase | H2O + Sedoheptulose 1,7-bisphosphate => Phosphate + Sedoheptulose 7-phosphate | cytosol | 3.1.3.11, 3.1.3.37 | k141_154_67 | -
GND: Phosphogluconate dehydrogenase | 6-Phospho-D-gluconate + Nicotinamide adenine dinucleotide phosphate => CO2 + Nicotinamide adenine dinucleotide phosphate - reduced + D-Ribulose 5-phosphate | cytosol | 1.1.1.351, 1.1.1.44 | k141_154_74 | -
RPE: Ribulose 5-phosphate 3-epimerase | D-Ribulose 5-phosphate <=> D-Xylulose 5-phosphate | cytosol | 5.1.3.1 | k141_131_40 | -
RPI: Ribose-5-phosphate isomerase | Alpha-D-Ribose 5-phosphate <=> D-Ribulose 5-phosphate | cytosol | 5.3.1.6 | k141_39_124 or k141_99_34 | -
G6PI: Glucose 6 phosphate isomerase | D-Glucose 6-phosphate <=> Beta D glucose 6 phosphate | cytosol | 5.1.3.15, 5.3.1.9 | k141_155_75 | -
G6PBDH: Beta-D-Glucose-6-phosphate NADP+ 1-oxoreductase | Beta D glucose 6 phosphate + Nicotinamide adenine dinucleotide phosphate => 6-phospho-D-glucono-1,5-lactone + H+ + Nicotinamide adenine dinucleotide phosphate - reduced | cytosol | 1.1.1.363, 1.1.1.49 | k141_154_75 | -

Genes: k141_20_52, k141_155_17, k141_153_11, k141_154_75, k141_155_75, k141_154_74, k141_63_80, k141_68_23, k141_99_1, k141_154_76, k141_34_52, k141_90_11, k141_131_40, k141_39_124, k141_99_34, k141_154_67, k141_152_52, k141_39_123